Pathway: Metabolic pathways - Marinomonas foliarum (part 4 of 8)
KEGG pathway mfoi01100
Organism: Marinomonas foliarum (Prokaryotes > Bacteria > other Gammaproteobacteria > Marinomonas)
Genes are placed on KEGG's reference pathway by orthology. The organism may not use every step.

beta-Oxidation (module M00087, partly present):
(24) 3-Oxohexanoyl-CoA <=> Butanoyl-CoA + Acetyl-CoA. Acetyl-CoA + Butanoyl-CoA <=> CoA + 3-Oxohexanoyl-CoA (R01177, EC 2.3.1.16, 2.3.1.9). Catalysed by acetyl-CoA C-acetyltransferase: JSY38_15760; acetyl-CoA acyltransferase: fadA.
(25) Butanoyl-CoA <=> Crotonoyl-CoA. Reaction R01175. No gene is listed for this step.
(26) Crotonoyl-CoA <=> (S)-3-Hydroxybutanoyl-CoA. (S)-3-Hydroxybutanoyl-CoA <=> Crotonoyl-CoA + H2O (R03026, EC 4.2.1.17). Catalysed by 3-hydroxyacyl-CoA dehydrogenase / enoyl-CoA hydratase / 3-hydroxybutyryl-CoA epimerase / enoyl-CoA isomerase: fadB.
(27) (S)-3-Hydroxybutanoyl-CoA <=> Acetoacetyl-CoA. (S)-3-Hydroxybutanoyl-CoA + NAD+ <=> Acetoacetyl-CoA + NADH + H+ (R01975, EC 1.1.1.35). Catalysed by 3-hydroxyacyl-CoA dehydrogenase / enoyl-CoA hydratase / 3-hydroxybutyryl-CoA epimerase / enoyl-CoA isomerase: fadB.
(28) Acetoacetyl-CoA <=> Acetyl-CoA. 2 Acetyl-CoA <=> CoA + Acetoacetyl-CoA (R00238, EC 2.3.1.16, 2.3.1.9). Catalysed by acetyl-CoA C-acetyltransferase: JSY38_15760; acetyl-CoA acyltransferase: fadA.

Cobalamin biosynthesis, anaerobic, uroporphyrinogen III => sirohydrochlorin => cobyrinate a,c-diamide (module M00924, partly present):
(1) Uroporphyrinogen III <=> Precorrin 2. Reaction R03194 (cobA, JSY38_05655), as in step 6 of module M00846.
(2) Precorrin 2 <=> Sirohydrochlorin. Reaction R03947 (cobA), as in step 7 of module M00846.
(3) Sirohydrochlorin <=> Cobalt-sirohydrochlorin. Sirohydrochlorin + Cobalt ion <=> Cobalt-sirohydrochlorin + 2 H+ (R05807, EC 4.99.1.3). Catalysed by sirohydrochlorin cobaltochelatase: JSY38_00630, JSY38_04100.
(4) Cobalt-sirohydrochlorin <=> Cobalt-factor III. Cobalt-sirohydrochlorin + S-Adenosyl-L-methionine <=> Cobalt-factor III + S-Adenosyl-L-homocysteine (R05808, EC 2.1.1.151). Catalysed by precorrin-2/cobalt-factor-2 C20-methyltransferase: cobI (JSY38_14565).
(5) Cobalt-factor III <=> Cobalt-precorrin 4. S-Adenosyl-L-methionine + Cobalt-factor III + Reduced acceptor <=> S-Adenosyl-L-homocysteine + Cobalt-precorrin 4 + Acceptor (R11580, EC 2.1.1.272). Catalysed by precorrin-3B C17-methyltransferase / cobalt-factor III methyltransferase: cobJ (JSY38_04120).
(6) Cobalt-precorrin 4 <=> Cobalt-precorrin 5A. Cobalt-precorrin 4 + S-Adenosyl-L-methionine <=> Cobalt-precorrin 5A + S-Adenosyl-L-homocysteine (R05810, EC 2.1.1.271). Catalysed by precorrin-4/cobalt-precorrin-4 C11-methyltransferase: cobM (JSY38_04115).
(7) Cobalt-precorrin 5A <=> Cobalt-precorrin 5B. Cobalt-precorrin 5A + H2O <=> Cobalt-precorrin 5B + Acetaldehyde (R07772, EC 3.7.1.12). Catalysed by cobalt-precorrin 5A hydrolase: JSY38_14570.
(8) Cobalt-precorrin 5B <=> Cobalt-precorrin 6. Cobalt-precorrin 5B + S-Adenosyl-L-methionine <=> Cobalt-precorrin 6 + S-Adenosyl-L-homocysteine (R07773, EC 2.1.1.195). Catalysed by cobalt-precorrin-5B (C1)-methyltransferase: JSY38_14545.
(9) Cobalt-precorrin 6 <=> Cobalt-dihydro-precorrin 6. Cobalt-precorrin 6 + NADH + H+ <=> Cobalt-dihydro-precorrin 6 + NAD+ (R05812, EC 1.3.1.106). Catalysed by precorrin-6A/cobalt-precorrin-6A reductase: JSY38_14550.
(10) Cobalt-dihydro-precorrin 6 <=> Cobalt-precorrin 7. Cobalt-dihydro-precorrin 6 + S-Adenosyl-L-methionine <=> Cobalt-precorrin 7 + S-Adenosyl-L-homocysteine + CO2 (R07774, EC 2.1.1.196). Catalysed by precorrin-6B C5,15-methyltransferase / cobalt-precorrin-6B C5,C15-methyltransferase: cbiE (JSY38_14560).
(11) Cobalt-precorrin 7 <=> Cobalt-precorrin 8. Cobalt-precorrin 7 + S-Adenosyl-L-methionine <=> Cobalt-precorrin 8 + S-Adenosyl-L-homocysteine (R07775, EC 2.1.1.289). Catalysed by precorrin-6B C5,15-methyltransferase / cobalt-precorrin-6B C5,C15-methyltransferase: cbiE.
(12) Cobalt-precorrin 8 <=> Cobyrinate (R05814, EC 5.4.99.60). Catalysed by precorrin-8X/cobalt-precorrin-8 methylmutase: JSY38_14555.
(13) Cobyrinate <=> Cob(II)yrinate a,c diamide. Cobyrinate + 2 L-Glutamine + 2 ATP + 2 H2O <=> Cob(II)yrinate a,c diamide + 2 L-Glutamate + 2 ADP + 2 Orthophosphate (R05815, EC 6.3.5.11). Catalysed by cobyrinic acid a,c-diamide synthase: JSY38_14540.

Tetrahydrofolate biosynthesis, GTP => THF (module M00126, partly present):
(1) GTP <=> Formamidopyrimidine nucleoside triphosphate. GTP + H2O <=> Formamidopyrimidine nucleoside triphosphate (R00428, EC 3.5.4.16). Catalysed by GTP cyclohydrolase IA: folE (JSY38_14760).
(2) Formamidopyrimidine nucleoside triphosphate <=> 2,5-Diaminopyrimidine nucleoside triphosphate. Formamidopyrimidine nucleoside triphosphate + H2O <=> 2,5-Diaminopyrimidine nucleoside triphosphate + Formate (R05046, EC 3.5.4.16). Catalysed by GTP cyclohydrolase IA: folE.
(3) 2,5-Diaminopyrimidine nucleoside triphosphate <=> 2,5-Diamino-6-(5'-triphosphoryl-3',4'-trihydroxy-2'-oxopentyl)-amino-4-oxopyrimidine (R05048, EC 3.5.4.16). Catalysed by GTP cyclohydrolase IA: folE.
(4) 2,5-Diamino-6-(5'-triphosphoryl-3',4'-trihydroxy-2'-oxopentyl)-amino-4-oxopyrimidine <=> 7,8-Dihydroneopterin 3'-triphosphate. 7,8-Dihydroneopterin 3'-triphosphate + H2O <=> 2,5-Diamino-6-(5'-triphosphoryl-3',4'-trihydroxy-2'-oxopentyl)-amino-4-oxopyrimidine (R04639, EC 3.5.4.16). Catalysed by GTP cyclohydrolase IA: folE.
(5) 7,8-Dihydroneopterin 3'-triphosphate <=> Dihydroneopterin phosphate. Reaction R04638. No gene is listed for this step.
(6) Dihydroneopterin phosphate <=> 7,8-Dihydroneopterin. Reaction R04621. No gene is listed for this step.
(7) 7,8-Dihydroneopterin <=> 6-(Hydroxymethyl)-7,8-dihydropterin. 7,8-Dihydroneopterin <=> Glycolaldehyde + 6-(Hydroxymethyl)-7,8-dihydropterin (R03504, EC 4.1.2.25). Catalysed by 7,8-dihydroneopterin aldolase/epimerase/oxygenase: folB (JSY38_13520).
(8) 6-(Hydroxymethyl)-7,8-dihydropterin <=> 6-Hydroxymethyl-7,8-dihydropterin diphosphate. ATP + 6-(Hydroxymethyl)-7,8-dihydropterin <=> AMP + 6-Hydroxymethyl-7,8-dihydropterin diphosphate (R03503, EC 2.7.6.3). Catalysed by 2-amino-4-hydroxy-6-hydroxymethyldihydropteridine diphosphokinase: folK (JSY38_07415).
(9) From the product of step 7: 6-(Hydroxymethyl)-7,8-dihydropterin <=> Dihydropteroate. 6-(Hydroxymethyl)-7,8-dihydropterin + 4-Aminobenzoate <=> Dihydropteroate + H2O (R03066, EC 2.5.1.15). Catalysed by dihydropteroate synthase: folP (JSY38_13390).
(10) From the product of step 8: 6-Hydroxymethyl-7,8-dihydropterin diphosphate <=> Dihydropteroate. 6-Hydroxymethyl-7,8-dihydropterin diphosphate + 4-Aminobenzoate <=> Diphosphate + Dihydropteroate (R03067, EC 2.5.1.15). Catalysed by dihydropteroate synthase: folP.
(11) Dihydropteroate <=> Dihydrofolate. ATP + Dihydropteroate + L-Glutamate <=> ADP + Orthophosphate + Dihydrofolate (R02237, EC 6.3.2.12, 6.3.2.17). Catalysed by dihydrofolate synthase / folylpolyglutamate synthase: folC (JSY38_18150).
(12) Dihydrofolate <=> Tetrahydrofolate. Tetrahydrofolate + NAD+ <=> Dihydrofolate + NADH + H+ (R00936, EC 1.5.1.3). Catalysed by dihydrofolate reductase: folA (JSY38_05965); dihydromonapterin reductase / dihydrofolate reductase: folM (JSY38_14755). Alternatively: Tetrahydrofolate + NADP+ <=> Dihydrofolate + NADPH + H+ (R00939, EC 1.5.1.3). Catalysed by dihydrofolate reductase: folA; dihydromonapterin reductase / dihydrofolate reductase: folM.

Methionine biosynthesis, aspartate => homoserine => methionine (module M00017, partly present):
(1) L-Aspartate <=> 4-Phospho-L-aspartate. Reaction R00480 (JSY38_05090, JSY38_05890), as in step 1 of module M00016.
(2) 4-Phospho-L-aspartate <=> L-Aspartate 4-semialdehyde. Reaction R02291 (asd), as in step 2 of module M00016.
(3) L-Aspartate 4-semialdehyde <=> L-Homoserine. Reaction R01773 (JSY38_06075), as in step 3 of module M00018. Alternatively: Reaction R01775 (JSY38_06075), as in step 3 of module M00018.
(4) L-Homoserine <=> O-Succinyl-L-homoserine. Succinyl-CoA + L-Homoserine <=> CoA + O-Succinyl-L-homoserine (R01777, EC 2.3.1.46). Catalysed by homoserine O-acetyltransferase/O-succinyltransferase: JSY38_08590.
(5) O-Succinyl-L-homoserine <=> L-Cystathionine. Reaction R03260. No gene is listed for this step.
(6) From the product of step 3: L-Homoserine <=> O-Phospho-L-homoserine. Reaction R01771 (JSY38_10330), as in step 4 of module M00018.
(7) O-Phospho-L-homoserine <=> L-Cystathionine. Reaction R13363. No gene is listed for this step.
(8) L-Cystathionine <=> L-Homocysteine. L-Cystathionine + H2O <=> L-Homocysteine + Ammonia + Pyruvate (R01286, EC 4.4.1.13). Catalysed by cysteine-S-conjugate beta-lyase: JSY38_13890.
(9) L-Homocysteine <=> L-Methionine. 5-Methyltetrahydrofolate + L-Homocysteine <=> Tetrahydrofolate + L-Methionine (R00946, EC 2.1.1.13). Catalysed by 5-methyltetrahydrofolate--homocysteine methyltransferase: metH (JSY38_00285). Alternatively: 5-Methyltetrahydropteroyltri-L-glutamate + L-Homocysteine <=> Tetrahydropteroyltri-L-glutamate + L-Methionine (R04405, EC 2.1.1.14). Catalysed by 5-methyltetrahydropteroyltriglutamate--homocysteine methyltransferase: JSY38_10695.

Reductive citrate cycle (Arnon-Buchanan cycle) (module M00173, partly present):
(1) Acetyl-CoA <=> Pyruvate. Reaction R01196 or R10866. No gene is listed for this step.
(2) Pyruvate <=> Phosphoenolpyruvate. ATP + Pyruvate + H2O <=> AMP + Phosphoenolpyruvate + Orthophosphate (R00199, EC 2.7.9.2). Catalysed by pyruvate, water dikinase: ppsA (JSY38_03985).
(3) Phosphoenolpyruvate <=> Oxaloacetate. Orthophosphate + Oxaloacetate <=> H2O + Phosphoenolpyruvate + CO2 (R00345, EC 4.1.1.31). Catalysed by phosphoenolpyruvate carboxylase: ppc (JSY38_04720).
* Alternative to steps 2-3: Pyruvate <=> Oxaloacetate. ATP + Pyruvate + HCO3- <=> ADP + Orthophosphate + Oxaloacetate (R00344, EC 6.4.1.1). Catalysed by pyruvate carboxylase subunit A: JSY38_12265; pyruvate carboxylase subunit B: oadA (JSY38_12270).
(4) Oxaloacetate <=> (S)-Malate. Reaction R00342. No gene is listed for this step.
(5) (S)-Malate <=> Fumarate. Reaction R01082 (JSY38_01125, JSY38_12750), as in step 9 of module M00009.
(6) Fumarate <=> Succinate. Reaction R02164 (JSY38_16525, JSY38_16530, sdhC, sdhD), as in step 8 of module M00009.
(7) Succinate <=> Succinyl-CoA. Reaction R00405 (sucD, sucC), as in step 7 of module M00009.
(8) Succinyl-CoA <=> 2-Oxoglutarate. Reaction R01197. No gene is listed for this step.
(9) 2-Oxoglutarate <=> Isocitrate. Reaction R00267 (JSY38_14840), as in step 3 of module M00009.
(10) Isocitrate <=> cis-Aconitate. Reaction R01900 (JSY38_18380, acnA), as in step 2 of module M00009.
(11) cis-Aconitate <=> Citrate. Reaction R01325 (JSY38_18380, acnA), as in step 2 of module M00009.
(12) Citrate <=> (3S)-Citryl-CoA. Reaction R01322. No gene is listed for this step.
(13) (3S)-Citryl-CoA <=> Oxaloacetate + Acetyl-CoA. Reaction R00354. No gene is listed for this step.

Photorespiration (module M00532, partly present):
(1) D-Ribulose 1,5-bisphosphate <=> 2-Phosphoglycolate + 3-Phospho-D-glycerate. Reaction R03140. No gene is listed for this step.
(2) 2-Phosphoglycolate <=> Glycolate. 2-Phosphoglycolate + H2O <=> Glycolate + Orthophosphate (R01334, EC 3.1.3.18). Catalysed by phosphoglycolate phosphatase: JSY38_00760, JSY38_13580.
(3) Glycolate + Oxygen <=> Glyoxylate + Hydrogen peroxide. Reaction R00475. No gene is listed for this step.
(4) Hydrogen peroxide => Oxygen. Reaction R00009. No gene is listed for this step.
(5) From the product of step 3: Glyoxylate + L-Glutamate <=> 2-Oxoglutarate + Glycine. Glycine + 2-Oxoglutarate <=> Glyoxylate + L-Glutamate (R00372, EC 2.6.1.44). Catalysed by alanine-glyoxylate transaminase / serine-glyoxylate transaminase / serine-pyruvate transaminase: JSY38_02345.
* Alternative to step 5: Glyoxylate <=> Glycine. L-Alanine + Glyoxylate <=> Pyruvate + Glycine (R00369, EC 2.6.1.44). Catalysed by alanine-glyoxylate transaminase / serine-glyoxylate transaminase / serine-pyruvate transaminase: JSY38_02345.
(6) Glycine <=> L-Serine. Reaction R00945 (JSY38_00980), as in step 4 of module M00975.
(7) L-Serine + Glyoxylate <=> Hydroxypyruvate + Glycine (R00588, EC 2.6.1.45). Catalysed by alanine-glyoxylate transaminase / serine-glyoxylate transaminase / serine-pyruvate transaminase: JSY38_02345.
(8) Hydroxypyruvate <=> D-Glycerate. D-Glycerate + NAD+ <=> Hydroxypyruvate + NADH + H+ (R01388, EC 1.1.1.29, 1.1.1.81). Catalysed by glycerate dehydrogenase: JSY38_00560; glyoxylate/hydroxypyruvate/2-ketogluconate reductase: JSY38_12660; glyoxylate/hydroxypyruvate reductase: JSY38_14725. Alternatively: D-Glycerate + NADP+ <=> Hydroxypyruvate + NADPH + H+ (R01392, EC 1.1.1.79, 1.1.1.81). Catalysed by glyoxylate/hydroxypyruvate/2-ketogluconate reductase: JSY38_12660; glyoxylate/hydroxypyruvate reductase: JSY38_14725; glyoxylate/succinic semialdehyde reductase: JSY38_17480.
(9) D-Glycerate <=> 3-Phospho-D-glycerate. ATP + D-Glycerate <=> ADP + 3-Phospho-D-glycerate (R01514, EC 2.7.1.31). Catalysed by D-glycerate 3-kinase: JSY38_06180.
(10) From the product of step 7: Glycine <=> Ammonia. Reaction R01221 (gcvP, lpdA, gcvT, gcvH), as in step 4 of module M00621.

Cobalamin biosynthesis, aerobic, uroporphyrinogen III => precorrin 2 => cobyrinate a,c-diamide (module M00925, partly present):
(1) Uroporphyrinogen III <=> Precorrin 2. Reaction R03194 (cobA, JSY38_05655), as in step 6 of module M00846.
(2) Precorrin 2 <=> Precorrin 3A. S-Adenosyl-L-methionine + Precorrin 2 <=> S-Adenosyl-L-homocysteine + Precorrin 3A + H+ (R03948, EC 2.1.1.130). Catalysed by precorrin-2/cobalt-factor-2 C20-methyltransferase: cobI.
(3) Precorrin 3A <=> Precorrin 3B. Reaction R05217. No gene is listed for this step.
(4) Precorrin 3B <=> Precorrin 4. S-Adenosyl-L-methionine + Precorrin 3B <=> S-Adenosyl-L-homocysteine + Precorrin 4 (R05180, EC 2.1.1.131). Catalysed by precorrin-3B C17-methyltransferase / cobalt-factor III methyltransferase: cobJ.
(5) Precorrin 4 <=> Precorrin 5. S-Adenosyl-L-methionine + Precorrin 4 <=> S-Adenosyl-L-homocysteine + Precorrin 5 (R05181, EC 2.1.1.133). Catalysed by precorrin-4/cobalt-precorrin-4 C11-methyltransferase: cobM.
(6) Precorrin 5 <=> Precorrin 6X. Reaction R05219. No gene is listed for this step.
(7) Precorrin 6X <=> Precorrin 6Y. Precorrin 6Y + NADP+ <=> Precorrin 6X + NADPH + H+ (R05150, EC 1.3.1.54). Catalysed by precorrin-6A/cobalt-precorrin-6A reductase: JSY38_14550.
(8) Precorrin 6Y <=> Precorrin 8X. 2 S-Adenosyl-L-methionine + Precorrin 6Y <=> 2 S-Adenosyl-L-homocysteine + Precorrin 8X + CO2 (R05149, EC 2.1.1.132). Catalysed by precorrin-6B C5,15-methyltransferase / cobalt-precorrin-6B C5,C15-methyltransferase: cbiE.
(9) Precorrin 8X <=> Hydrogenobyrinate (R05177, EC 5.4.99.61). Catalysed by precorrin-8X/cobalt-precorrin-8 methylmutase: JSY38_14555.
(10) Hydrogenobyrinate <=> Hydrogenobyrinate a,c diamide. Hydrogenobyrinate + 2 L-Glutamine + 2 ATP + 2 H2O <=> Hydrogenobyrinate a,c diamide + 2 Orthophosphate + 2 L-Glutamate + 2 ADP (R05224, EC 6.3.5.9). Catalysed by cobyrinic acid a,c-diamide synthase: JSY38_14540.
(11) Hydrogenobyrinate a,c diamide <=> Cob(II)yrinate a,c diamide. Hydrogenobyrinate a,c diamide + Cobalt ion + ATP + H2O <=> Cob(II)yrinate a,c diamide + Orthophosphate + ADP + H+ (R05227, EC 6.6.1.2). Catalysed by cobaltochelatase CobN: cobN (JSY38_04105).

Riboflavin biosynthesis, plants and bacteria, GTP => riboflavin/FMN/FAD (module M00125, partly present):
(1) GTP <=> 2,5-Diamino-6-(5-phospho-D-ribosylamino)pyrimidin-4(3H)-one. GTP + 4 H2O <=> Formate + 2,5-Diamino-6-(5-phospho-D-ribosylamino)pyrimidin-4(3H)-one + 2 Orthophosphate (R00425, EC 3.5.4.25). Catalysed by GTP cyclohydrolase II: ribA (JSY38_18070).
(2) 2,5-Diamino-6-(5-phospho-D-ribosylamino)pyrimidin-4(3H)-one <=> 5-Amino-6-(5'-phosphoribosylamino)uracil. 2,5-Diamino-6-(5-phospho-D-ribosylamino)pyrimidin-4(3H)-one + H2O <=> 5-Amino-6-(5'-phosphoribosylamino)uracil + Ammonia (R03459, EC 3.5.4.26). Catalysed by diaminohydroxyphosphoribosylaminopyrimidine deaminase / 5-amino-6-(5-phosphoribosylamino)uracil reductase: ribD (JSY38_07580).
(3) 5-Amino-6-(5'-phosphoribosylamino)uracil <=> 5-Amino-6-(5'-phospho-D-ribitylamino)uracil. 5-Amino-6-(5'-phospho-D-ribitylamino)uracil + NADP+ <=> 5-Amino-6-(5'-phosphoribosylamino)uracil + NADPH + H+ (R03458, EC 1.1.1.193). Catalysed by diaminohydroxyphosphoribosylaminopyrimidine deaminase / 5-amino-6-(5-phosphoribosylamino)uracil reductase: ribD.
(4) 5-Amino-6-(5'-phospho-D-ribitylamino)uracil <=> 5-Amino-6-(1-D-ribitylamino)uracil. 5-Amino-6-(5'-phospho-D-ribitylamino)uracil + H2O <=> 5-Amino-6-(1-D-ribitylamino)uracil + Orthophosphate (R07280, EC 3.1.3.104). Catalysed by FMN hydrolase / 5-amino-6-(5-phospho-D-ribitylamino)uracil phosphatase: JSY38_05610.
(5) New starting compound: D-Ribulose 5-phosphate <=> L-3,4-Dihydroxybutan-2-one 4-phosphate. Reaction R07281. No gene is listed for this step.
(6) 5-Amino-6-(1-D-ribitylamino)uracil + L-3,4-Dihydroxybutan-2-one 4-phosphate <=> 6,7-Dimethyl-8-(D-ribityl)lumazine. 5-Amino-6-(1-D-ribitylamino)uracil + L-3,4-Dihydroxybutan-2-one 4-phosphate <=> 6,7-Dimethyl-8-(D-ribityl)lumazine + 2 H2O + Orthophosphate (R04457, EC 2.5.1.78). Catalysed by 6,7-dimethyl-8-ribityllumazine synthase: JSY38_04130.
(7) 6,7-Dimethyl-8-(D-ribityl)lumazine <=> Riboflavin. 2 6,7-Dimethyl-8-(D-ribityl)lumazine <=> Riboflavin + 5-Amino-6-(1-D-ribitylamino)uracil (R00066, EC 2.5.1.9). Catalysed by riboflavin synthase: JSY38_04780.
(8) Riboflavin <=> FMN. ATP + Riboflavin <=> ADP + FMN (R00549, EC 2.7.1.26). Catalysed by riboflavin kinase / FMN adenylyltransferase: ribF (JSY38_08070).
(9) FMN <=> FAD. ATP + FMN <=> Diphosphate + FAD (R00161, EC 2.7.7.2). Catalysed by riboflavin kinase / FMN adenylyltransferase: ribF.

C5 isoprenoid biosynthesis, non-mevalonate pathway (module M00096, partly present):
(1) D-Glyceraldehyde 3-phosphate + Pyruvate <=> 1-Deoxy-D-xylulose 5-phosphate. Pyruvate + D-Glyceraldehyde 3-phosphate <=> 1-Deoxy-D-xylulose 5-phosphate + CO2 (R05636, EC 2.2.1.7). Catalysed by 1-deoxy-D-xylulose-5-phosphate synthase: dxs (JSY38_05170).
(2) 1-Deoxy-D-xylulose 5-phosphate <=> 2-C-Methyl-D-erythritol 4-phosphate. 2-C-Methyl-D-erythritol 4-phosphate + NADP+ <=> 1-Deoxy-D-xylulose 5-phosphate + NADPH + H+ (R05688, EC 1.1.1.267). Catalysed by 1-deoxy-D-xylulose-5-phosphate reductoisomerase: JSY38_04600.
(3) 2-C-Methyl-D-erythritol 4-phosphate <=> 4-(Cytidine 5'-diphospho)-2-C-methyl-D-erythritol. 2-C-Methyl-D-erythritol 4-phosphate + CTP <=> 4-(Cytidine 5'-diphospho)-2-C-methyl-D-erythritol + Diphosphate (R05633, EC 2.7.7.60). Catalysed by 2-C-methyl-D-erythritol 4-phosphate cytidylyltransferase: JSY38_04485.
(4) 4-(Cytidine 5'-diphospho)-2-C-methyl-D-erythritol <=> 2-Phospho-4-(cytidine 5'-diphospho)-2-C-methyl-D-erythritol. 4-(Cytidine 5'-diphospho)-2-C-methyl-D-erythritol + ATP <=> 2-Phospho-4-(cytidine 5'-diphospho)-2-C-methyl-D-erythritol + ADP (R05634, EC 2.7.1.148). Catalysed by 4-diphosphocytidyl-2-C-methyl-D-erythritol kinase: ispE (JSY38_05710).
(5) 2-Phospho-4-(cytidine 5'-diphospho)-2-C-methyl-D-erythritol <=> 2-C-Methyl-D-erythritol 2,4-cyclodiphosphate. 2-Phospho-4-(cytidine 5'-diphospho)-2-C-methyl-D-erythritol <=> 2-C-Methyl-D-erythritol 2,4-cyclodiphosphate + CMP (R05637, EC 4.6.1.12). Catalysed by 2-C-methyl-D-erythritol 2,4-cyclodiphosphate synthase: ispF (JSY38_04480).
(6) 2-C-Methyl-D-erythritol 2,4-cyclodiphosphate <=> 1-Hydroxy-2-methyl-2-butenyl 4-diphosphate. 2-C-Methyl-D-erythritol 2,4-cyclodiphosphate + 2 Reduced ferredoxin <=> 1-Hydroxy-2-methyl-2-butenyl 4-diphosphate + H2O + 2 Oxidized ferredoxin (R08689, EC 1.17.7.1). Catalysed by (E)-4-hydroxy-3-methylbut-2-enyl-diphosphate synthase: ispG (JSY38_04200). Alternatively: 1-Hydroxy-2-methyl-2-butenyl 4-diphosphate + H2O + Oxidized flavodoxin <=> 2-C-Methyl-D-erythritol 2,4-cyclodiphosphate + Reduced flavodoxin (R10859, EC 1.17.7.3). Catalysed by (E)-4-hydroxy-3-methylbut-2-enyl-diphosphate synthase: ispG.
(7) 1-Hydroxy-2-methyl-2-butenyl 4-diphosphate <=> Isopentenyl diphosphate. 1-Hydroxy-2-methyl-2-butenyl 4-diphosphate + 2 Reduced ferredoxin + 2 H+ <=> Isopentenyl diphosphate + 2 Oxidized ferredoxin + H2O (R05884, EC 1.17.7.4). Catalysed by 4-hydroxy-3-methylbut-2-en-1-yl diphosphate reductase: ispH (JSY38_08050).
(8) Isopentenyl diphosphate <=> Dimethylallyl diphosphate. Reaction R01123. No gene is listed for this step.

Pimeloyl-ACP biosynthesis, BioC-BioH pathway, malonyl-ACP => pimeloyl-ACP (module M00572, partly present):
(1) Malonyl-[acyl-carrier protein] <=> Malonyl-[acp] methyl ester. S-Adenosyl-L-methionine + Malonyl-[acyl-carrier protein] <=> S-Adenosyl-L-homocysteine + Malonyl-[acp] methyl ester (R09543, EC 2.1.1.197). Catalysed by malonyl-CoA O-methyltransferase: bioC (JSY38_14165).
(2) Malonyl-[acp] methyl ester <=> 3-Ketoglutaryl-[acp] methyl ester. Malonyl-[acp] methyl ester + Malonyl-[acyl-carrier protein] <=> 3-Ketoglutaryl-[acp] methyl ester + CO2 + Acyl-carrier protein (R10115, EC 2.3.1.179, 2.3.1.41). Catalysed by 3-oxoacyl-[acyl-carrier-protein] synthase I: fabB, JSY38_15255; 3-oxoacyl-[acyl-carrier-protein] synthase II: fabF.
(3) 3-Ketoglutaryl-[acp] methyl ester <=> 3-Hydroxyglutaryl-[acp] methyl ester. 3-Ketoglutaryl-[acp] methyl ester + NADPH + H+ <=> 3-Hydroxyglutaryl-[acp] methyl ester + NADP+ (R10116, EC 1.1.1.100). Catalysed by 3-oxoacyl-[acyl-carrier protein] reductase: fabG.
(4) 3-Hydroxyglutaryl-[acp] methyl ester <=> Enoylglutaryl-[acp] methyl ester. 3-Hydroxyglutaryl-[acp] methyl ester <=> Enoylglutaryl-[acp] methyl ester + H2O (R10117, EC 4.2.1.59). Catalysed by 3-hydroxyacyl-[acyl-carrier-protein] dehydratase: fabZ.
(5) Enoylglutaryl-[acp] methyl ester <=> Glutaryl-[acp] methyl ester. Reaction R10118. No gene is listed for this step.
(6) Glutaryl-[acp] methyl ester <=> 3-Ketopimeloyl-[acp] methyl ester. Glutaryl-[acp] methyl ester + Malonyl-[acyl-carrier protein] <=> 3-Ketopimeloyl-[acp] methyl ester + CO2 + Acyl-carrier protein (R10119, EC 2.3.1.179, 2.3.1.41). Catalysed by 3-oxoacyl-[acyl-carrier-protein] synthase I: fabB, JSY38_15255; 3-oxoacyl-[acyl-carrier-protein] synthase II: fabF.
(7) 3-Ketopimeloyl-[acp] methyl ester <=> 3-Hydroxypimeloyl-[acp] methyl ester. 3-Ketopimeloyl-[acp] methyl ester + NADPH + H+ <=> 3-Hydroxypimeloyl-[acp] methyl ester + NADP+ (R10120, EC 1.1.1.100). Catalysed by 3-oxoacyl-[acyl-carrier protein] reductase: fabG.
(8) 3-Hydroxypimeloyl-[acp] methyl ester <=> Enoylpimeloyl-[acp] methyl ester. 3-Hydroxypimeloyl-[acp] methyl ester <=> Enoylpimeloyl-[acp] methyl ester + H2O (R10121, EC 4.2.1.59). Catalysed by 3-hydroxyacyl-[acyl-carrier-protein] dehydratase: fabZ.
(9) Enoylpimeloyl-[acp] methyl ester <=> Pimeloyl-[acyl-carrier protein] methyl ester. Reaction R10122. No gene is listed for this step.
(10) Pimeloyl-[acyl-carrier protein] methyl ester <=> Pimeloyl-[acyl-carrier protein]. Pimeloyl-[acyl-carrier protein] methyl ester + H2O <=> Pimeloyl-[acyl-carrier protein] + Methanol (R09725, EC 3.1.1.85). Catalysed by pimeloyl-[acyl-carrier protein] methyl ester esterase: JSY38_14160.

Thiamine biosynthesis, prokaryotes, AIR (+ DXP/tyrosine) => TMP/TPP (module M00127, partly present):
(1) Sulfur-carrier protein <=> Adenylyl-[sulfur-carrier protein]. Reaction R07459. No gene is listed for this step.
(2) Adenylyl-[sulfur-carrier protein] <=> Thiocarboxy-[sulfur-carrier protein]. [Enzyme]-S-sulfanylcysteine + Adenylyl-[sulfur-carrier protein] + Reduced acceptor <=> AMP + Thiocarboxy-[sulfur-carrier protein] + [Enzyme]-cysteine + Acceptor (R07461, EC 2.8.1.4). Catalysed by tRNA uracil 4-sulfurtransferase: thiI (JSY38_07000).
(3) New starting compound: L-Tyrosine <=> Iminoglycine. L-Tyrosine + S-Adenosyl-L-methionine + Reduced acceptor <=> Iminoglycine + 4-Cresol + 5'-Deoxyadenosine + L-Methionine + Acceptor (R10246, EC 4.1.99.19). Catalysed by 2-iminoacetate synthase: thiH (JSY38_01400).
(4) 1-Deoxy-D-xylulose 5-phosphate + Iminoglycine + Thiocarboxy-[sulfur-carrier protein] <=> 2-[(2R,5Z)-2-Carboxy-4-methylthiazol-5(2H)-ylidene]ethyl phosphate. 1-Deoxy-D-xylulose 5-phosphate + Iminoglycine + Thiocarboxy-[sulfur-carrier protein] <=> 2-[(2R,5Z)-2-Carboxy-4-methylthiazol-5(2H)-ylidene]ethyl phosphate + Sulfur-carrier protein + 2 H2O (R10247, EC 2.8.1.10). Catalysed by thiazole synthase: JSY38_01405.
(5) 2-[(2R,5Z)-2-Carboxy-4-methylthiazol-5(2H)-ylidene]ethyl phosphate <=> 2-(2-Carboxy-4-methylthiazol-5-yl)ethyl phosphate. Reaction R09977. No gene is listed for this step.
(6) New starting compound: Aminoimidazole ribotide <=> 4-Amino-2-methyl-5-(phosphooxymethyl)pyrimidine. Aminoimidazole ribotide + S-Adenosyl-L-methionine <=> 4-Amino-2-methyl-5-(phosphooxymethyl)pyrimidine + 5'-Deoxyadenosine + L-Methionine + Formate + CO (R03472, EC 4.1.99.17). Catalysed by phosphomethylpyrimidine synthase: thiC (JSY38_01420).
(7) 4-Amino-2-methyl-5-(phosphooxymethyl)pyrimidine <=> 4-Amino-5-hydroxymethyl-2-methylpyrimidine diphosphate. Reaction R04509 (thiD, thiE), as in step 3 of module M00899.
(8) 4-Amino-5-hydroxymethyl-2-methylpyrimidine diphosphate + 2-(2-Carboxy-4-methylthiazol-5-yl)ethyl phosphate <=> Thiamin monophosphate. 4-Amino-5-hydroxymethyl-2-methylpyrimidine diphosphate + 2-(2-Carboxy-4-methylthiazol-5-yl)ethyl phosphate <=> Thiamin monophosphate + Diphosphate + CO2 (R10712, EC 2.5.1.3). Catalysed by thiamine-phosphate pyrophosphorylase: thiE; hydroxymethylpyrimidine kinase / phosphomethylpyrimidine kinase / thiamine-phosphate diphosphorylase: thiE.
(9) Thiamin monophosphate <=> Thiamin diphosphate. ATP + Thiamin monophosphate <=> ADP + Thiamin diphosphate (R00617, EC 2.7.4.16). Catalysed by thiamine-monophosphate kinase: thiL (JSY38_07560).

Ubiquinone biosynthesis, prokaryotes, chorismate (+ polyprenyl-PP) => ubiquinol (module M00117, partly present):
(1) Chorismate <=> 4-Hydroxybenzoate. 4-Hydroxybenzoate + Pyruvate <=> Chorismate (R01302, EC 4.1.3.40). Catalysed by chorismate lyase: JSY38_08875.
(2) 4-Hydroxybenzoate + all-trans-Polyprenyl diphosphate <=> 4-Hydroxy-3-polyprenylbenzoate. all-trans-Polyprenyl diphosphate + 4-Hydroxybenzoate <=> 4-Hydroxy-3-polyprenylbenzoate + Diphosphate (R05000, EC 2.5.1.39). Catalysed by 4-hydroxybenzoate polyprenyltransferase: ubiA (JSY38_08880).
(3) 4-Hydroxy-3-polyprenylbenzoate <=> 2-Polyprenylphenol. Reaction R04985. No gene is listed for this step.
(4) 2-Polyprenylphenol <=> 2-Polyprenyl-6-hydroxyphenol. 2-Polyprenylphenol + NADPH + H+ + Oxygen <=> 2-Polyprenyl-6-hydroxyphenol + NADP+ + H2O (R08768, EC 1.14.13.240). Catalysed by 2-polyprenylphenol 6-hydroxylase: JSY38_06025.
(5) 2-Polyprenyl-6-hydroxyphenol <=> 2-Polyprenyl-6-methoxyphenol. 2-Polyprenyl-6-hydroxyphenol + S-Adenosyl-L-methionine <=> 2-Polyprenyl-6-methoxyphenol + S-Adenosyl-L-homocysteine (R08769, EC 2.1.1.222). Catalysed by 2-polyprenyl-6-hydroxyphenyl methylase / 3-demethylubiquinone-9 3-methyltransferase: ubiG (JSY38_16230).
(6) 2-Polyprenyl-6-methoxyphenol <=> 2-Methoxy-6-all-trans-polyprenyl-1,4-benzoquinol. Reaction R12658. No gene is listed for this step.
(7) 2-Methoxy-6-all-trans-polyprenyl-1,4-benzoquinol <=> 5-Methoxy-2-methyl-3-(all-trans-polyprenyl)benzene-1,4-diol. S-Adenosyl-L-methionine + 2-Methoxy-6-all-trans-polyprenyl-1,4-benzoquinol <=> S-Adenosyl-L-homocysteine + 5-Methoxy-2-methyl-3-(all-trans-polyprenyl)benzene-1,4-diol (R09737, EC 2.1.1.201). Catalysed by demethylmenaquinone methyltransferase / 2-methoxy-6-polyprenyl-1,4-benzoquinol methylase: ubiE (JSY38_06960).
(8) 5-Methoxy-2-methyl-3-(all-trans-polyprenyl)benzene-1,4-diol <=> 3-Demethylubiquinol. 5-Methoxy-2-methyl-3-(all-trans-polyprenyl)benzene-1,4-diol + Reduced acceptor + Oxygen <=> 3-Demethylubiquinol + Acceptor + H2O (R12067, EC 1.14.99.60). Catalysed by 3-demethoxyubiquinol 3-hydroxylase: coq7 (JSY38_15985).
(9) 3-Demethylubiquinol <=> Ubiquinol. S-Adenosyl-L-methionine + 3-Demethylubiquinol <=> S-Adenosyl-L-homocysteine + Ubiquinol (R12657, EC 2.1.1.64). Catalysed by 2-polyprenyl-6-hydroxyphenyl methylase / 3-demethylubiquinone-9 3-methyltransferase: ubiG.

PreQ1 biosynthesis, GTP => 7-Aminomethyl-7-deazaguanine (module M00988, partly present):
(1) GTP <=> Formamidopyrimidine nucleoside triphosphate. Reaction R00428 (folE), as in step 1 of module M00126.
(2) Formamidopyrimidine nucleoside triphosphate <=> 2,5-Diaminopyrimidine nucleoside triphosphate. Reaction R05046 (folE), as in step 2 of module M00126.
(3) 2,5-Diaminopyrimidine nucleoside triphosphate <=> 2,5-Diamino-6-(5'-triphosphoryl-3',4'-trihydroxy-2'-oxopentyl)-amino-4-oxopyrimidine. Reaction R05048 (folE), as in step 3 of module M00126.
(4) 2,5-Diamino-6-(5'-triphosphoryl-3',4'-trihydroxy-2'-oxopentyl)-amino-4-oxopyrimidine <=> 7,8-Dihydroneopterin 3'-triphosphate. Reaction R04639 (folE), as in step 4 of module M00126.
(5) 7,8-Dihydroneopterin 3'-triphosphate <=> 6-Carboxy-5,6,7,8-tetrahydropterin. Reaction R09959. No gene is listed for this step.
(6) 6-Carboxy-5,6,7,8-tetrahydropterin <=> 7-Carboxy-7-carbaguanine. 6-Carboxy-5,6,7,8-tetrahydropterin <=> 7-Carboxy-7-carbaguanine + Ammonia (R10002, EC 4.3.99.3). Catalysed by 7-carboxy-7-deazaguanine synthase: queE (JSY38_18410).
(7) 7-Carboxy-7-carbaguanine <=> 7-Cyano-7-carbaguanine. 2 ATP + Ammonia + 7-Carboxy-7-carbaguanine <=> 2 AMP + 2 Diphosphate + 7-Cyano-7-carbaguanine (R09978, EC 6.3.4.20). Catalysed by 7-cyano-7-deazaguanine synthase: queC (JSY38_18415).
(8) 7-Cyano-7-carbaguanine <=> 7-Aminomethyl-7-carbaguanine. 7-Aminomethyl-7-carbaguanine + 2 NADP+ <=> 7-Cyano-7-carbaguanine + 2 NADPH + 2 H+ (R07605, EC 1.7.1.13). Catalysed by 7-cyano-7-deazaguanine reductase: queF (JSY38_00105).

De novo pyrimidine biosynthesis, glutamine (+ PRPP) => UMP (module M00051, partly present):
(1) L-Glutamine <=> Carbamoyl phosphate. 2 ATP + L-Glutamine + HCO3- + H2O <=> 2 ADP + Orthophosphate + L-Glutamate + Carbamoyl phosphate (R00575, EC 6.3.5.5). Catalysed by carbamoyl-phosphate synthase large subunit: carB (JSY38_07450); carbamoyl-phosphate synthase small subunit: carA (JSY38_07455).
(2) Carbamoyl phosphate <=> N-Carbamoyl-L-aspartate. Carbamoyl phosphate + L-Aspartate <=> Orthophosphate + N-Carbamoyl-L-aspartate (R01397, EC 2.1.3.2). Catalysed by aspartate carbamoyltransferase catalytic subunit: JSY38_11260.
(3) N-Carbamoyl-L-aspartate <=> (S)-Dihydroorotate. (S)-Dihydroorotate + H2O <=> N-Carbamoyl-L-aspartate (R01993, EC 3.5.2.3). Catalysed by dihydroorotase: pyrC (JSY38_01340), JSY38_11265.
